A KEGG organism pathway
Organism: Bacillus amyloliquefaciens DSM 7 (Prokaryotes > Bacteria > Bacilli > Bacillus)
Genes are placed on KEGG's reference pathway by orthology. The organism may not use every step.

## Reaction sequence 1 (genes listed for only part of it)
1) L-Glutamate => 4-Aminobutanoate. Reaction R00261. No gene is listed for this step.
2) 4-Aminobutanoate <=> Succinate semialdehyde. 4-Aminobutanoate + 2-Oxoglutarate <=> Succinate semialdehyde + L-Glutamate (R01648, EC 2.6.1.19). Catalysed by 4-aminobutyrate aminotransferase / (S)-3-amino-2-methylpropionate transaminase / 5-aminovalerate transaminase: gabT (BAMF_0358).
3) Succinate semialdehyde => Succinate. Succinate semialdehyde + NAD+ + H2O <=> Succinate + NADH + H+ (R00713, EC 1.2.1.16). Catalysed by succinate-semialdehyde dehydrogenase / glutarate-semialdehyde dehydrogenase: gabD (BAMF_0359). Alternatively: Succinate semialdehyde + NADP+ + H2O <=> Succinate + NADPH + H+ (R00714, EC 1.2.1.16, 1.2.1.79). Catalysed by succinate-semialdehyde dehydrogenase / glutarate-semialdehyde dehydrogenase: gabD.

## Reaction sequence 2 (genes listed for only part of it)
1) Acetyl-CoA <=> Acetoacetyl-CoA. 2 Acetyl-CoA <=> CoA + Acetoacetyl-CoA (R00238, EC 2.3.1.9). Catalysed by acetyl-CoA C-acetyltransferase: yhfS (BAMF_1122), mmgA (BAMF_2315).
2) Acetoacetyl-CoA + Acetyl-CoA => (S)-3-Hydroxy-3-methylglutaryl-CoA. Reaction R01978. No gene is listed for this step.
3) (S)-3-Hydroxy-3-methylglutaryl-CoA => Acetoacetate + Acetyl-CoA. (S)-3-Hydroxy-3-methylglutaryl-CoA <=> Acetyl-CoA + Acetoacetate (R01360, EC 4.1.3.4). Catalysed by hydroxymethylglutaryl-CoA lyase: yngG (BAMF_1930).
4) Acetoacetate <=> (R)-3-Hydroxybutanoate. (R)-3-Hydroxybutanoate + NAD+ <=> Acetoacetate + NADH + H+ (R01361, EC 1.1.1.30). Catalysed by 3-hydroxybutyrate dehydrogenase: yxjF (BAMF_1916).
5) From the product of step 3: Acetoacetate => Acetone. Reaction R01366. No gene is listed for this step.

## Further reactions
  Acetoacetate <=> Acetoacetyl-CoA. Succinyl-CoA + Acetoacetate <=> Succinate + Acetoacetyl-CoA (R00410, EC 2.8.3.5). Catalysed by 3-oxoacid CoA-transferase subunit A: scoA (BAMF_1918); 3-oxoacid CoA-transferase subunit B: scoB (BAMF_1917).
  Acetoacetyl-CoA <=> Acetoacetate. Acetoacetyl-CoA + Acetate <=> Acetoacetate + Acetyl-CoA (R01359, EC 2.8.3.8). Catalysed by acetate CoA/acetoacetate CoA-transferase alpha subunit: yodS (BAMF_2052); acetate CoA/acetoacetate CoA-transferase beta subunit: yodR (BAMF_2051).
  Succinate <=> Fumarate. Quinone + Succinate <=> Hydroquinone + Fumarate (R02164, EC 1.3.5.1). Catalysed by succinate dehydrogenase flavoprotein subunit: sdhA (BAMF_2650); succinate dehydrogenase iron-sulfur subunit: sdhB (BAMF_2649); succinate dehydrogenase cytochrome b subunit: sdhC (BAMF_2651).
  (R)-Malate <=> Pyruvate. (R)-Malate + NAD+ <=> Pyruvate + CO2 + NADH + H+ (R00215, EC 1.1.1.83). Catalysed by tartrate dehydrogenase/decarboxylase / D-malate dehydrogenase: ycsA (BAMF_0508).
  Pyruvate => (S)-2-Acetolactate. (S)-2-Acetolactate + CO2 <=> 2 Pyruvate (R00226, EC 2.2.1.6). Catalysed by acetolactate synthase I/II/III large subunit: ilvB (BAMF_2638), alsS (BAMF_3445); acetolactate synthase I/III small subunit: ilvH (BAMF_2637).
  (S)-2-Acetolactate => (R)-Acetoin. (S)-2-Acetolactate <=> (R)-Acetoin + CO2 (R02948, EC 4.1.1.5). Catalysed by acetolactate decarboxylase: alsD (BAMF_3444).
  (R)-Acetoin <=> (R,R)-Butane-2,3-diol. (R,R)-Butane-2,3-diol + NAD+ <=> (R)-Acetoin + NADH + H+ (R02946, EC 1.1.1.4). Catalysed by (R,R)-butanediol dehydrogenase / meso-butanediol dehydrogenase / diacetyl reductase: gutB1 (BAMF_0161), bdhA (BAMF_0617), gutB5 (BAMF_1833).
  Diacetyl => (R)-Acetoin. (R)-Acetoin + NAD+ <=> Diacetyl + NADH + H+ (R02855, EC 1.1.1.303). Catalysed by (R,R)-butanediol dehydrogenase / meso-butanediol dehydrogenase / diacetyl reductase: gutB1, bdhA, gutB5.
  Butanoyl-CoA <=> Butanoylphosphate. Butanoyl-CoA + Orthophosphate <=> CoA + Butanoylphosphate (R01174, EC 2.3.1.19). Catalysed by phosphate butyryltransferase: ptb (BAMF_2306).
  Butanoyl-CoA <=> Butanoic acid. Butanoyl-CoA + Acetate <=> Butanoic acid + Acetyl-CoA (R01179, EC 2.8.3.8). Catalysed by acetate CoA/acetoacetate CoA-transferase alpha subunit: yodS; acetate CoA/acetoacetate CoA-transferase beta subunit: yodR.
  Butanoic acid <=> Butanoylphosphate. ATP + Butanoic acid <=> ADP + Butanoylphosphate (R01688, EC 2.7.2.7). Catalysed by butyrate kinase: buk (BAMF_2304).
  Crotonoyl-CoA <=> (S)-3-Hydroxybutanoyl-CoA. (S)-3-Hydroxybutanoyl-CoA <=> Crotonoyl-CoA + H2O (R03026, EC 4.2.1.150). Catalysed by short-chain-enoyl-CoA hydratase: yngF (BAMF_1929).
  (S)-3-Hydroxybutanoyl-CoA <=> Acetoacetyl-CoA. (S)-3-Hydroxybutanoyl-CoA + NAD+ <=> Acetoacetyl-CoA + NADH + H+ (R01975, EC 1.1.1.35). Catalysed by 3-hydroxyacyl-CoA dehydrogenase: fadN (BAMF_3124).
  (S)-3-Hydroxybutanoyl-CoA <=> Acetoacetyl-CoA. (S)-3-Hydroxybutanoyl-CoA + NADP+ <=> Acetoacetyl-CoA + NADPH + H+ (R01976, EC 1.1.1.157). Catalysed by 3-hydroxybutyryl-CoA dehydrogenase: mmgB (BAMF_2314).
  meso-2,3-Butanediol <=> (S)-Acetoin. meso-2,3-Butanediol + NAD+ <=> (S)-Acetoin + NADH + H+ (R10504, EC 1.1.1.-). Catalysed by (R,R)-butanediol dehydrogenase / meso-butanediol dehydrogenase / diacetyl reductase: gutB1, bdhA, gutB5.

Name of this pathway: Butanoate metabolism - Bacillus amyloliquefaciens DSM 7
KEGG pathway bao00650
Class: Metabolism > Carbohydrate metabolism
